Inositol phosphate metabolism in Homo sapiens
Subsystem of SYNPD (opencobra/COBRA.papers), a genome-scale metabolic model of Homo sapiens. It holds 35 reactions and 83 genes.

reaction | equation | compartment | EC | gene rule | PMID
PI4PLCn: Phosphatidylinositol 4-Phosphate Phospholipase C, Nucleus | H2O + 1-Phosphatidyl-1D-Myo-Inositol 4-Phosphate → H+ + Diglyceride + (1R,2R,3R,4R,5R,6S)-2,3,5,6-Tetrahydroxy-4-(Phosphonatooxy)Cyclohexyl Phosphate | nucleus | - | PLCB1 or PLCB1 | 10760467, 11118617, 12213492
MI1345PP: Inositol-1, 3, 4, 5-Trisphosphate 5-Phosphatase | H2O + 1D-Myo-Inositol 1,3,4,5-Tetrakisphosphate → Orthophosphate + 1D-Myo-Inositol 1,3,4-Trisphosphate | cytosol | 3.1.3.56 | INPP5D or SYNJ1 or INPPL1 or INPP5J or SYNJ1 or INPP5J or INPP5B or INPP5E or INPP5A | 10593988, 10764818, 15261714, 2906139, 7721860, 8006039, 8013665, 8530088, 8769125, 9428629, 9824312
MI134PP: Inositol-1, 3, 4-Trisphosphate 1-Phosphatase | H2O + 1D-Myo-Inositol 1,3,4-Trisphosphate → Orthophosphate + 1D-Myo-Inositol 3,4-Bisphosphate | cytosol | 3.1.3.61 | INPP1 | 2906139, 8390685
MI34PP: Inositol-3, 4-Bisphosphate 4-Phosphatase | H2O + 1D-Myo-Inositol 3,4-Bisphosphate → Orthophosphate + 1D-Myo-Inositol 3-Phosphate | cytosol | 3.1.3.66 | INPP4A or INPP4A or INPP4B | 2906139, 7608176, 9295334
MI3PP: Myo-Inositol 3-Phosphatase | H2O + 1D-Myo-Inositol 3-Phosphate → Orthophosphate + Myo-Inositol | cytosol | 3.1.3.25 | IMPA1 or IMPA2 | 1377913, 2906139, 9322233
HMR_6566: ATP:1D-Myo-Inositol-1, 3, 4-Trisphosphate 5-Phosphotransferase | ATP + 1D-Myo-Inositol 1,3,4-Trisphosphate → H+ + ADP + 1D-Myo-Inositol 1,3,4,5-Tetrakisphosphate | cytosol | 2.7.1.159 | ITPK1 | -
HMR_6564: D-Myo-Inositol 1, 3, 4, 5-Tetrakisphosphate 3-Phosphohydrolase | H2O + 1D-Myo-Inositol 1,3,4,5-Tetrakisphosphate → Orthophosphate + 1D-Myo-Inositol 1,4,5-Trisphosphate | cytosol | 3.1.3.62 | MINPP1 | -
MI145PK: Inositol-1, 4, 5-Trisphosphate 3-Kinase | ATP + 1D-Myo-Inositol 1,4,5-Trisphosphate → H+ + ADP + 1D-Myo-Inositol 1,3,4,5-Tetrakisphosphate | cytosol | 2.7.1.127 | ITPKA or ITPKC or ITPKB | 11085927, 1654894, 2906139
MI145PP: Inositol-1, 4, 5-Trisphosphate 5-Phosphatase | H2O + 1D-Myo-Inositol 1,4,5-Trisphosphate → Orthophosphate + (1R,2R,3R,4R,5R,6S)-2,3,5,6-Tetrahydroxy-4-(Phosphonatooxy)Cyclohexyl Phosphate | cytosol | 3.1.3.56 | INPP5D or SYNJ1 or INPPL1 or INPP5J or SYNJ1 or INPP5J or INPP5B or INPP5E or INPP5A | 10593988, 10764818, 15261714, 2906139, 7721860, 8006039, 8013665, 8530088, 8769125, 9428629, 9824312
MI14P4P: Inositol-1, 4-Bisphosphate 4-Phosphatase | H2O + (1R,2R,3R,4R,5R,6S)-2,3,5,6-Tetrahydroxy-4-(Phosphonatooxy)Cyclohexyl Phosphate → Orthophosphate + 1D-Myo-Inositol 1-Phosphate | cytosol | - | - | 2906139
MI1PP: Myo-Inositol 1-Phosphatase | H2O + 1D-Myo-Inositol 1-Phosphate → Orthophosphate + Myo-Inositol | cytosol | 3.1.3.25 | IMPA1 or IMPA2 or MTMR1 or MTMR2 | 1377913, 2906139, 9322233
MI14PP: Inositol-1, 4-Bisphosphate 1-Phosphatase | H2O + (1R,2R,3R,4R,5R,6S)-2,3,5,6-Tetrahydroxy-4-(Phosphonatooxy)Cyclohexyl Phosphate → Orthophosphate + 1D-Myo-Inositol 4-Phosphate | cytosol | 3.1.3.61 | INPP1 | 2906139, 8390685
MI4PP: Myo-Inositol 4-Phosphatase | H2O + 1D-Myo-Inositol 4-Phosphate → Orthophosphate + Myo-Inositol | cytosol | 3.1.3.25 | IMPA1 or IMPA2 | 1377913, 2906139, 9322233
PI345P3P: Phosphatidylinositol-3, 4, 5-Trisphosphate 3-Phosphatase | H2O + 1-Phosphatidyl-1D-Myo-Inositol 3,4,5-Trisphosphate → Orthophosphate + Phosphatidylinositol 4,5-Bisphosphate | cytosol | 3.1.3.67 | PTEN | 11463863
PI45P3K: Phosphatidylinositol 4, 5-Bisphosphate 3-Kinase | ATP + Phosphatidylinositol 4,5-Bisphosphate → H+ + ADP + 1-Phosphatidyl-1D-Myo-Inositol 3,4,5-Trisphosphate | cytosol | 2.7.1.153 | (PIK3CB and PIK3R1) or (PIK3CD and PIK3R3) or (PIK3R2 and PIK3CA) or (PIK3CD and PIK3R1) or (PIK3CD and PIK3R1) or (PIK3CB and PIK3R1) or (PIK3R2 and PIK3CB) or (PIK3R1 and PIK3CA) or (HCST and PIK3CG) or (PIK3R5 and PIK3CG) or (PIK3R1 and PIK3CD) or (PIK3CA and PIK3R1) or (PIK3CA and PIK3R3) or (PIK3CA and PIK3R1) or (PIK3CB and PIK3R3) or (PIK3CD and PIK3R2) or (PIK3R1 and PIK3CB) | 12507995, 15780590, 2174051, 7624799, 7713498, 8246984, 9113989
PI345P5P: Phosphatidylinositol-3, 4, 5-Trisphosphate 5-Phosphatase | H2O + 1-Phosphatidyl-1D-Myo-Inositol 3,4,5-Trisphosphate → Orthophosphate + 1-Phosphatidyl-1D-Myo-Inositol 3,4-Bisphosphate | cytosol | 1.5.1.12 | INPP5B or INPP5J or INPP5D or INPPL1 or SYNJ2 or INPP5E or SYNJ1 or INPP5J or SYNJ1 or INPP5A | 10358929
PI34P5K: Phosphatidylinositol 3, 4-Bisphosphate 5-Kinase | ATP + 1-Phosphatidyl-1D-Myo-Inositol 3,4-Bisphosphate → H+ + ADP + 1-Phosphatidyl-1D-Myo-Inositol 3,4,5-Trisphosphate | cytosol | - | PIP5K1A or PIP5K1C or PIP5K1B | 10358929, 1850246, 1851250, 2174884, 8042983
HMR_6549: 1-Phosphatidyl-1D-Myo-Inositol-3, 4-Bisphosphate 4-Phosphohydrolase | H2O + 1-Phosphatidyl-1D-Myo-Inositol 3,4-Bisphosphate → Orthophosphate + 1-Phosphatidyl-1D-Myo-Inositol 3-Phosphate | cytosol | 3.1.3.66 | INPP4A or INPP4B | -
PI3P5K: Phosphatidylinositol 3-Phosphate 5-Kinase | ATP + 1-Phosphatidyl-1D-Myo-Inositol 3-Phosphate → H+ + ADP + 1-Phosphatidyl-1D-Myo-Inositol 3,5-Bisphosphate | cytosol | 2.7.1.68 | PIP5K1A or PIP5K1C or PIP5K1B | 10358929
HMR_6545: HMR 6545 | H2O + 1-Phosphatidyl-1D-Myo-Inositol 3,5-Bisphosphate → Orthophosphate + 1-Phosphatidyl-1D-Myo-Inositol 3-Phosphate | cytosol | 3.1.3.- | MTMR7 or PHPT1 or MTMR1 or MTMR2 or MTMR8 or TNS2 or NT5DC3 or FIG4 or PLPPR5 or NT5C or SGPP1 or CTDSPL2 or PTPRQ or MTMR6 or DUSP11 or PTPDC1 or PLPP7 or SGPP2 or MTMR14 or INPPL1 or PMPCA or INPP5F or NT5M or PLPP6 or SACM1L or MDP1 | -
HMR_6595: 1-Phosphatidylinositol-4-Phosphate 5-Kinase | ATP + 1-Phosphatidyl-1D-Myo-Inositol 3,5-Bisphosphate → H+ + ADP + 1-Phosphatidyl-1D-Myo-Inositol 3,4,5-Trisphosphate | cytosol | 2.7.1.68 | PIP5K1B or PIP5K1A or PIP5KL1 or PIP5K1C | 9211928, 10231032, 11493657, 10358929
HMR_6550: Phosphatidylinositol-3, 4, 5-Trisphosphate 3-Phosphatase | H2O + 1-Phosphatidyl-1D-Myo-Inositol 3,4-Bisphosphate → Orthophosphate + 1-Phosphatidyl-1D-Myo-Inositol 4-Phosphate | cytosol | 3.1.3.67 | TPTE2 or PTEN | -
PI4P3K: Phosphatidylinositol 4-Phosphate 3-Kinase | ATP + 1-Phosphatidyl-1D-Myo-Inositol 4-Phosphate → H+ + ADP + 1-Phosphatidyl-1D-Myo-Inositol 3,4-Bisphosphate | cytosol | 2.7.1.68 | (PIK3CB and PIK3R1) or (PIK3R2 and PIK3CA) or (PIK3CD and PIK3R2) or (PIK3C2B) or (PIK3C2A) or (PIK3CD and PIK3R3) or (PIK3CD and PIK3R1) or (PIK3CB and PIK3R3) or (PIK3R1 and PIK3CA) or (PIK3C2G) or (PIK3CB and PIK3R1) or (PIK3R2 and PIK3CB) or (PIK3R5 and PIK3CG) or (PIK3CD and PIK3R1) or (PIK3R1 and PIK3CD) or (PIK3CA and PIK3R3) or (PIK3CA and PIK3R1) or (HCST and PIK3CG) or (PIK3R1 and PIK3CB) or (PIK3CA and PIK3R1) | 7624799, 7713498, 8246984, 9113989, 9337861, 9830063, 9878262
PI4PLC: Phosphatidylinositol 4-Phosphate Phospholipase C | H2O + 1-Phosphatidyl-1D-Myo-Inositol 4-Phosphate → H+ + Diglyceride + (1R,2R,3R,4R,5R,6S)-2,3,5,6-Tetrahydroxy-4-(Phosphonatooxy)Cyclohexyl Phosphate | cytosol | 2.7.1.68 | PLCB1 or PLCE1 or PLCH2 or PLCD3 or PLCZ1 or PLCH1 or PLCL1 or PLCB3 or PLCD1 or PLCXD2 or PLCB4 or PLCB1 or PLCG1 or PLCG1 or PLCG2 or PLCB2 or PLCB4 or PLCD4 | 10702670, 10702683, 10760467, 11022047, 11022048, 11118617, 12117804, 12213492, 12416999, 13333955, 15140260, 1644792, 2167438, 7607669, 7612006, 7633416, 7789993, 7835906, 7849701, 7890667, 8530101, 9345909
PI4PP: Phosphatidylinositol-4-Phosphate 4-Phosphatase | H2O + 1-Phosphatidyl-1D-Myo-Inositol 4-Phosphate → Orthophosphate + 1-Phosphatidyl-1D-Myo-Inositol | cytosol | 2.7.1.68 | - | 2425833
PIK3: Phosphatidylinositol 3-Kinase | ATP + 1-Phosphatidyl-1D-Myo-Inositol → H+ + ADP + 1-Phosphatidyl-1D-Myo-Inositol 3-Phosphate | cytosol | 2.7.1.137 | (PIK3R1 and PIK3CB) or (PIK3R5 and PIK3CG) or (PIK3CA and PIK3R1) or (PIK3CD and PIK3R1) or PIK3C2B or PIK3C2A or (PIK3CD and PIK3R2) or (PIK3R1 and PIK3CD) or (PIK3R2 and PIK3CB) or (PIK3CA and PIK3R1) or PIK3C2G or (PIK3CA and PIK3R3) or (PIK3CB and PIK3R1) or (HCST and PIK3CG) or (PIK3CB and PIK3R3) or (PIK3CD and PIK3R1) or (PIK3R2 and PIK3CA) or PIK3C3 or (PIK3CD and PIK3R3) or (PIK3CB and PIK3R1) or (PIK3R1 and PIK3CA) | 7624799, 7628435, 7713498, 8246984, 9113989, 9337861, 9830063, 9878262
PIK5: Phosphatidylinositol 5-Kinase | ATP + 1-Phosphatidyl-1D-Myo-Inositol → H+ + ADP + 1-Phosphatidyl-1D-Myo-Inositol 5-Phosphate | cytosol | 2.7.1.68 | PIP5K1A or PIP5K1C or PIP5K1B | 10358929, 9660759
PI5P3K: Phosphatidylinositol-5-Phosphate 3-Kinase | ATP + 1-Phosphatidyl-1D-Myo-Inositol 5-Phosphate → H+ + ADP + 1-Phosphatidyl-1D-Myo-Inositol 3,5-Bisphosphate | cytosol | 2.7.1.153 | (PIK3R1 and PIK3CB) or (PIK3R5 and PIK3CG) or (PIK3R1 and PIK3CA) or (PIK3CD and PIK3R1) or (PIK3C2B) or (PIK3C2A) or (PIK3CD and PIK3R2) or (PIK3R1 and PIK3CD) or (PIK3R2 and PIK3CB) or (PIK3CA and PIK3R1) or (PIK3C2G) or (PIK3CA and PIK3R3) or (PIK3CB and PIK3R1) or (HCST and PIK3CG) or (PIK3CB and PIK3R3) or (PIK3CD and PIK3R1) or (PIK3R2 and PIK3CA) or (PIK3C3) or (PIK3CD and PIK3R3) or (PIK3CB and PIK3R1) or (PIK3CA and PIK3R1) | 10358929
HMR_6583: Phosphatidylinositol-3, 4, 5-Trisphosphate 3-Phosphatase | H2O + 1-Phosphatidyl-1D-Myo-Inositol 5-Phosphate → Orthophosphate + 1-Phosphatidyl-1D-Myo-Inositol | cytosol | 3.1.3.67 | TPTE2 or PTEN | 7556092, 9367831
PIPLC: Phosphatidylinositol Phospholipase C | H2O + 1-Phosphatidyl-1D-Myo-Inositol → H+ + Diglyceride + 1D-Myo-Inositol 1-Phosphate | cytosol | 3.1.4.3 | PLCB1 or PLCG2 or PLCH1 or PLCD3 or PLCZ1 or PLCD4 or PLCH2 or PLCG1 or PLCE1 or PLCXD2 or PLCB4 or PLCB3 or PLCG1 or PLCL1 or PLCB4 or PLCB2 or PLCB1 or PLCD1 | 10702670, 10702683, 10760467, 11022047, 11022048, 11118617, 12117804, 12213492, 12416999, 13333955, 15140260, 1644792, 2167438, 7607669, 7612006, 7633416, 7789993, 7835906, 7849701, 7890667, 8530101, 9345909
PI45P4P: Phosphatidylinositol-4, 5-Bisphosphate 4-Phosphatase | H2O + Phosphatidylinositol 4,5-Bisphosphate → Orthophosphate + 1-Phosphatidyl-1D-Myo-Inositol 5-Phosphate | cytosol | - | - | 10358929
PI45P5P: Phosphatidylinositol-4, 5-Bisphosphate 5-Phosphatase | H2O + Phosphatidylinositol 4,5-Bisphosphate → Orthophosphate + 1-Phosphatidyl-1D-Myo-Inositol 4-Phosphate | cytosol | 3.1.3.36 | SYNJ1 or INPP5E or OCRL or SYNJ2 or SYNJ1 or OCRL or INPP5B | 10764818, 12915445, 7721860, 7761412
PI45PLC: Phosphatidylinositol 4, 5-Bisphosphate Phospholipase C | H2O + Phosphatidylinositol 4,5-Bisphosphate → H+ + Diglyceride + 1D-Myo-Inositol 1,4,5-Trisphosphate | cytosol | 3.1.4.11 | PLCB1 or PLCG2 or PLCH2 or PLCD3 or PLCZ1 or PLCD4 or PLCB2 or PLCG1 or PLCE1 or PLCD1 or PLCB4 or PLCB3 or PLCG1 or PLCL1 or PLCB4 or PLCXD2 or PLCB1 or PLCH1 | 10702670, 10702683, 10760467, 11022047, 11022048, 11118617, 12117804, 12213492, 12416999, 13333955, 15140260, 1644792, 2167438, 7607669, 7612006, 7633416, 7789993, 7835906, 7849701, 7890667, 8530101, 9345909
PMI12346PH: 5-Diphosphoinositol-1, 2, 3, 4, 6-Pentakisphosphate Diphosphohydrolase | H2O + 5-Diphosphoinositol Pentakisphosphate → H+ + Orthophosphate + Myo-Inositol Hexakisphosphate | cytosol | 3.6.1.52 | IP6K3 or IP6K1 or IP6K1 | 11502751
HMR_7652: ATP:1D-Myo-Inositol-Hexakisphosphate 5-Phosphotransferase | ATP + Myo-Inositol Hexakisphosphate → ADP + 5-Diphosphoinositol Pentakisphosphate | cytosol | 2.7.4.21 | IP6K2 or PPIP5K2 or IP6K3 or PPIP5K1 or IP6K1 | -